One subsystem of SGB_006 (petemeng/metagenomics-best-practices), a genome-scale metabolic model of an organism or community that the file does not name: 8 reactions and 6 genes.

1. 2-Phosphoglycolate phosphohydrolase, EC 3.1.3.18
   H2O + 2-Phosphoglycolate => Phosphate + Glycolate  (cytosol)
   Genes: SGB_006__k141_12659_13

2. Glycolate:NAD+ oxidoreductase, EC 1.1.1.29
   NAD + Glycolate => H+ + NADH + Glyoxalate  (cytosol)
   Genes: SGB_006__k141_3735_2

3. D-Glycerate:NAD+ 2-oxidoreductase, EC 1.1.1.81
   NAD + Glycerate <=> H+ + NADH + Hydroxypyruvate  (cytosol)
   Genes: SGB_006__k141_3735_2

4. ATP:(R)-glycerate 2-phosphotransferase, EC 2.7.1.165
   ATP + Glycerate => H+ + ADP + 2-Phospho-D-glycerate  (cytosol)
   Genes: SGB_006__k141_11776_4

5. 2-Phospho-D-glycerate 2,3-phosphomutase, EC 5.4.2.12
   2-Phospho-D-glycerate <=> 3-Phosphoglycerate  (cytosol)
   Genes: SGB_006__k141_2477_2

6. 5,10-Methylenetetrahydrofolate:glycine hydroxymethyltransferase, EC 2.1.2.1
   H2O + Glycine + 5-10-Methylenetetrahydrofolate <=> L-Serine + Tetrahydrofolate  (cytosol)
   Genes: SGB_006__k141_50114_1

7. 5,10-methylenetetrahydromethanopterin:glycine hydroxymethyltransferase, EC 2.1.2.1
   L-Serine + H4MPT => H2O + Glycine + 5,10-Methylenetetrahydromethanopterin  (cytosol)
   Genes: SGB_006__k141_50114_1 Closed in the default model.

8. glycine synthase, EC 1.4.4.2
   NAD + Glycine + Tetrahydrofolate => CO2 + NADH + NH3 + 5-10-Methylenetetrahydrofolate  (cytosol)
   Genes: SGB_006__k141_47713_2

Subsystem: photorespiration II